Tricarboxylic acid cycle and glyoxylate/dicarboxylate metabolism in Homo sapiens
Subsystem of model (SysBioChalmers/EnzymeConstrained_humanModels), a genome-scale metabolic model of Homo sapiens. It holds 42 reactions and 42 genes.

1. HMR_4111, EC 1.1.1.42
   H+ + oxalosuccinate -> AKG + CO2  (cytosol)
   Genes: IDH1 or IDH2
   Evidence: PMID 16489927, 9866202

2. HMR_4112, EC 1.1.1.42
   H+ + oxalosuccinate -> AKG + CO2  (mitochondria)
   Genes: IDH1 or IDH2
   Evidence: PMID 16489927, 9866202

3. HMR_4209, EC 1.2.4.2
   AKG + H+ + thiamin-PP -> 3-carboxy-1-hydroxypropyl-ThPP + CO2  (mitochondria)
   Genes: OGDH or DHTKD1
   Evidence: PMID 10676873, 3207422

4. HMR_6413, EC 1.2.4.2
   3-carboxy-1-hydroxypropyl-ThPP + lipoamide -> S-succinyldihydrolipoamide + thiamin-PP  (mitochondria)
   Genes: OGDH or DHTKD1
   Evidence: PMID 10676873

5. HMR_6414, EC 2.3.1.61
   CoA + S-succinyldihydrolipoamide <-> dihydrolipoamide + succinyl-CoA  (mitochondria)
   Genes: DLST
   Evidence: PMID 8076640, 9620315

6. HMR_3787, EC 2.8.3.5
   acetoacetate + succinyl-CoA -> acetoacetyl-CoA + succinate  (mitochondria)
   Genes: OXCT1 or OXCT2
   Evidence: PMID 8751852

7. HMR_4147, EC 6.2.1.4
   CoA + GTP + succinate <-> GDP + Pi + succinyl-CoA  (mitochondria)
   Genes: (SUCLG1 and SUCLG2) or (SUCLA2 and SUCLG1)
   Evidence: PMID 2943604, 3422742, 3956747, 9765291

8. HMR_4152, EC 6.2.1.5
   ADP + Pi + succinyl-CoA <-> ATP + CoA + succinate  (mitochondria)
   Genes: (SUCLG1 and SUCLG2) or (SUCLA2 and SUCLG1)
   Evidence: PMID 2943604, 3956747, 9765291

9. HMR_4652, EC 1.3.5.1
   fumarate + ubiquinol <-> succinate + ubiquinone  (mitochondria)
   Genes: SDHA and SDHB and SDHC and SDHD
   Evidence: PMID 2843227

10. HMR_8743, EC 1.3.5.1
   FADH2 + fumarate <-> FAD + succinate  (mitochondria)
   Genes: SDHA and SDHB and SDHC and SDHD

11. HMR_5297, EC 1.2.4.2
   AKG + CoA + NAD+ -> CO2 + NADH + succinyl-CoA  (mitochondria)
   Genes: DLD and DLST and OGDH
   Evidence: PMID 18004749, 18206986, 3207422

12. HMR_6411, EC 1.2.4.2
   AKG + H+ + lipoamide -> CO2 + S-succinyldihydrolipoamide  (mitochondria)
   Genes: OGDH or DHTKD1
   Evidence: PMID 10676873

13. HMR_4113, EC 1.1.1.42
   H+ + oxalosuccinate -> AKG + CO2  (peroxisome)
   Genes: IDH1 or IDH2
   Evidence: PMID 16489927, 9866202

14. HMR_4149, EC 2.3.3.8
   ATP + citrate + CoA -> acetyl-CoA + ADP + OAA + Pi  (cytosol)
   Genes: ACLY
   Evidence: PMID 1371749, 7417478

15. HMR_4139, EC 1.1.1.37
   H+ + NADH + OAA <-> malate + NAD+  (cytosol)
   Genes: MDH1
   Evidence: PMID 6625603, 7305925

16. HMR_4408, EC 4.2.1.2
   fumarate + H2O <-> malate  (cytosol)
   Genes: FH
   Evidence: PMID 7287666

17. HMR_4410, EC 4.2.1.2
   fumarate + H2O <-> malate  (mitochondria)
   Genes: FH
   Evidence: PMID 7287666

18. HMR_4141, EC 1.1.1.37
   H+ + NADH + OAA <-> malate + NAD+  (mitochondria)
   Genes: MDH2
   Evidence: PMID 6625603, 7305925

19. HMR_4454, EC 4.2.1.3
   citrate <-> isocitrate  (cytosol)
   Genes: ACO1 or IREB2
   Evidence: PMID 15263083, 16511074

20. HMR_0710, EC 1.1.1.42
   isocitrate + NADP+ -> AKG + CO2 + NADPH  (cytosol)
   Genes: IDH1 or IDH2
   Evidence: PMID 10521434, 15173171

21. HMR_4585, EC 1.1.1.42
   H+ + NADPH + oxalosuccinate <-> isocitrate + NADP+  (cytosol)
   Genes: IDH1 or IDH2
   Evidence: PMID 10521434, 16489927, 9866202

22. HMR_4458, EC 4.2.1.3
   cis-aconitate + H2O <-> citrate  (mitochondria)
   Genes: ACO2 or ACO1
   Evidence: PMID 15263083, 16511074

23. HMR_4145, EC 2.3.3.1, 2.3.3.3
   citrate + CoA + H+ <-> acetyl-CoA + H2O + OAA  (mitochondria)
   Genes: CS
   Evidence: PMID 12549038

24. HMR_4456, EC 4.2.1.3
   citrate <-> isocitrate  (mitochondria)
   Genes: ACO2 or ACO1
   Evidence: PMID 15263083, 16511074

25. HMR_3957, EC 1.1.1.41
   isocitrate + NAD+ -> AKG + CO2 + NADH  (mitochondria)
   Genes: IDH3G or IDH3B or IDH3A

26. HMR_3958, EC 1.1.1.42
   isocitrate + NADP+ -> AKG + CO2 + NADPH  (mitochondria)
   Genes: IDH1 or IDH2

27. HMR_4586, EC 1.1.1.42
   H+ + NADPH + oxalosuccinate <-> isocitrate + NADP+  (mitochondria)
   Genes: IDH1 or IDH2
   Evidence: PMID 10521434, 16489927, 9866202

28. HMR_4588, EC 1.1.1.42
   H+ + NADH + oxalosuccinate <-> isocitrate + NAD+  (mitochondria)
   Genes: IDH1 or IDH2
   Evidence: PMID 10521434, 16489927, 18484410, 9866202

29. HMR_4589, EC 4.2.1.3
   cis-aconitate + H2O <-> isocitrate  (mitochondria)
   Genes: ACO2 or ACO1
   Evidence: PMID 15263083, 16511074

30. HMR_5294, EC 4.1.-.-
   citrate -> acetate + OAA  (mitochondria)
   Genes: CLYBL
   Evidence: PMID 11741334

31. HMR_4465, EC 1.1.1.79, 1.1.1.81
   H+ + hydroxypyruvate + NADPH -> glycerate + NADP+  (cytosol)
   Genes: GRHPR
   Evidence: PMID 2689175, 4835376, 8120891, 9463747

32. HMR_4587, EC 1.1.1.42
   H+ + NADPH + oxalosuccinate <-> isocitrate + NADP+  (peroxisome)
   Genes: IDH1 or IDH2
   Evidence: PMID 10521434, 16489927, 9866202

33. HMR_8773, EC 4.1.2.13
   D-xylulose-1-phosphate <-> DHAP + glycolaldehyde  (cytosol)
   Genes: ALDOC or ALDOA or LOC112694756

34. HMR_8775, EC 1.2.1.4, 1.2.1.5
   glycolaldehyde + H2O + NAD+ -> glycolate + 2 H+ + NADH  (cytosol)
   Genes: ALDH3B1 or ALDH3A2 or ALDH9A1 or ALDH7A1 or ALDH1A3

35. HMR_8774
   H+ + hydroxypyruvate -> CO2 + glycolaldehyde  (cytosol)

36. HMR_8777
   H+ + hydroxypyruvate -> CO2 + glycolaldehyde  (mitochondria)

37. HMR_8778, EC 1.2.1.3
   glycolaldehyde + H2O + NAD+ -> glycolate + 2 H+ + NADH  (mitochondria)
   Genes: ALDH3A2 or ALDH2 or ALDH1B1 or ALDH9A1 or ALDH7A1

38. HMR_8779
   glyoxalate + H+ + NADPH -> glycolate + NADP+  (mitochondria)
   Genes: GRHPR

39. HMR_8780, EC 1.1.1.27
   glyoxalate + H2O + NAD+ -> 2 H+ + NADH + oxalate  (cytosol)
   Genes: LDHB or UEVLD or LDHC

40. HMR_8782, EC 1.1.1.79, 1.1.1.81
   H+ + hydroxypyruvate + NADH -> glycerate + NAD+  (cytosol)
   Genes: GRHPR

41. Hydroxypyruvate Reductase (NADH) (HPYRR2x), EC 1.1.1.27
   3 H+ + 2 hydroxypyruvate + NADH -> NAD+ + 2 (S)-Glycerate  (cytosol)
   Genes: (LDHB and LDHA) or LDHB or LDHA or LDHC
   Evidence: PMID 14635115, 5635456

42. Citrate Lyase (CITL), EC 4.1.3.6
   citrate -> acetate + OAA  (cytosol)
   Genes: CLYBL
   Evidence: PMID 11741334

Genes: IDH1, IDH2, OXCT1, OXCT2, IDH3G, IDH3B, IDH3A, MDH1, MDH2, CS, SUCLG1, SUCLG2, SUCLA2, ACLY, OGDH, DHTKD1, FH, ACO1, IREB2, ACO2, GRHPR, SDHA, SDHB, SDHC, SDHD, CLYBL, DLD, DLST, ALDOC, ALDOA, LOC112694756, ALDH3B1, ALDH3A2, ALDH9A1, ALDH7A1, ALDH1A3, ALDH2, ALDH1B1, LDHB, UEVLD, LDHC, LDHA